Metabolism of xenobiotics by cytochrome P450 in an organism or community that the file does not name
Subsystem of Model Exported from COBRA Toolbox (emilpaulitz/PCM), a genome-scale metabolic model of an organism or community that the file does not name. It holds 38 reactions and 4 genes.

- Glutathione + H+, proton + (1R,2S)-Naphthalene 1,2-oxide -> (1R)-Hydroxy-(2R)-glutathionyl-1,2-dihydronaphthalene in the chloroplast. (1R)-hydroxy-(2R)-glutathionyl-1,2-dihydronaphthalene glutathione-lyase (epoxide-forming), encoded by ATTul_0_2G46480. Imported from aragem model, gpr from Uniprot
- Glutathione + H+, proton + (1R,2S)-Naphthalene 1,2-oxide -> (1R)-Hydroxy-(2R)-glutathionyl-1,2-dihydronaphthalene in the chloroplast. (1R)-hydroxy-(2R)-glutathionyl-1,2-dihydronaphthalene glutathione-lyase (epoxide-forming), encoded by ATTul_0_3G50010. Imported from aragem model, gpr from Uniprot
- Glutathione + H+, proton + (1S,2R)-Naphthalene 1,2-oxide -> (1R)-Glutathionyl-(2R)-hydroxy-1,2-dihydronaphthalene in the chloroplast. (1R)-glutathionyl-(2R)-hydroxy-1,2-dihydronaphthalene glutathione-lyase (epoxide-forming), encoded by ATTul_0_2G46480. Imported from aragem model, gpr from Uniprot
- Glutathione + H+, proton + (1S,2R)-Naphthalene 1,2-oxide -> (1R)-Glutathionyl-(2R)-hydroxy-1,2-dihydronaphthalene in the chloroplast. (1R)-glutathionyl-(2R)-hydroxy-1,2-dihydronaphthalene glutathione-lyase (epoxide-forming), encoded by ATTul_0_3G50010. Imported from aragem model, gpr from Uniprot
- Glutathione + H+, proton + (1S,2R)-Naphthalene 1,2-oxide -> (1S)-Hydroxy-(2S)-glutathionyl-1,2-dihydronaphthalene in the chloroplast. (1S)-hydroxy-(2S)-glutathionyl-1,2-dihydronaphthalene glutathione-lyase (epoxide-forming), encoded by ATTul_0_2G46480. Imported from aragem model, gpr from Uniprot
- Glutathione + H+, proton + (1S,2R)-Naphthalene 1,2-oxide -> (1S)-Hydroxy-(2S)-glutathionyl-1,2-dihydronaphthalene in the chloroplast. (1S)-hydroxy-(2S)-glutathionyl-1,2-dihydronaphthalene glutathione-lyase (epoxide-forming), encoded by ATTul_0_3G50010. Imported from aragem model, gpr from Uniprot
- Glutathione + H+, proton + 1-Nitronaphthalene-7,8-oxide -> 1-Nitro-7-hydroxy-8-glutathionyl-7,8-dihydronaphthalene in the chloroplast. 1-nitro-7-hydroxy-8-glutathionyl-7,8-dihydronaphthalene glutathione-lyase (epoxide-forming), encoded by ATTul_0_2G46480. Imported from aragem model, gpr from Uniprot
- Glutathione + H+, proton + 1-Nitronaphthalene-7,8-oxide -> 1-Nitro-7-hydroxy-8-glutathionyl-7,8-dihydronaphthalene in the chloroplast. 1-nitro-7-hydroxy-8-glutathionyl-7,8-dihydronaphthalene glutathione-lyase (epoxide-forming), encoded by ATTul_0_3G50010. Imported from aragem model, gpr from Uniprot
- Glutathione + H+, proton + 1-Nitronaphthalene-7,8-oxide -> 1-Nitro-7-glutathionyl-8-hydroxy-7,8-dihydronaphthalene in the chloroplast. 1-nitro-7-glutathionyl-8-hydroxy-7,8-dihydronaphthalene glutathione-lyase (epoxide-forming), encoded by ATTul_0_2G46480. Imported from aragem model, gpr from Uniprot
- Glutathione + H+, proton + 1-Nitronaphthalene-7,8-oxide -> 1-Nitro-7-glutathionyl-8-hydroxy-7,8-dihydronaphthalene in the chloroplast. 1-nitro-7-glutathionyl-8-hydroxy-7,8-dihydronaphthalene glutathione-lyase (epoxide-forming), encoded by ATTul_0_3G50010. Imported from aragem model, gpr from Uniprot
- Glutathione + H+, proton + 1-Nitronaphthalene-5,6-oxide -> 1-Nitro-5-hydroxy-6-glutathionyl-5,6-dihydronaphthalene in the chloroplast. 1-nitro-5-hydroxy-6-glutathionyl-5,6-dihydronaphthalene glutathione-lyase (epoxide-forming), encoded by ATTul_0_2G46480. Imported from aragem model, gpr from Uniprot
- Glutathione + H+, proton + 1-Nitronaphthalene-5,6-oxide -> 1-Nitro-5-hydroxy-6-glutathionyl-5,6-dihydronaphthalene in the chloroplast. 1-nitro-5-hydroxy-6-glutathionyl-5,6-dihydronaphthalene glutathione-lyase (epoxide-forming), encoded by ATTul_0_3G50010. Imported from aragem model, gpr from Uniprot
- Glutathione + H+, proton + 1-Nitronaphthalene-5,6-oxide -> 1-Nitro-5-glutathionyl-6-hydroxy-5,6-dihydronaphthalene in the chloroplast. 1-nitro-5-glutathionyl-6-hydroxy-5,6-dihydronaphthalene glutathione-lyase (epoxide-forming), encoded by ATTul_0_2G46480. Imported from aragem model, gpr from Uniprot
- Glutathione + H+, proton + 1-Nitronaphthalene-5,6-oxide -> 1-Nitro-5-glutathionyl-6-hydroxy-5,6-dihydronaphthalene in the chloroplast. 1-nitro-5-glutathionyl-6-hydroxy-5,6-dihydronaphthalene glutathione-lyase (epoxide-forming), encoded by ATTul_0_3G50010. Imported from aragem model, gpr from Uniprot
- Glutathione + H+, proton + Bromobenzene-3,4-oxide -> 3,4-Dihydro-3-hydroxy-4-S-glutathionyl bromobenzene in the chloroplast. 3,4-dihydro-3-hydroxy-4-S-glutathionyl bromobenzene glutathione-lyase (epoxide-forming), encoded by ATTul_0_2G46480. Imported from aragem model, gpr from Uniprot
- Glutathione + H+, proton + Bromobenzene-3,4-oxide -> 3,4-Dihydro-3-hydroxy-4-S-glutathionyl bromobenzene in the chloroplast. 3,4-dihydro-3-hydroxy-4-S-glutathionyl bromobenzene glutathione-lyase (epoxide-forming), encoded by ATTul_0_3G50010. Imported from aragem model, gpr from Uniprot
- Glutathione + H+, proton + Bromobenzene-2,3-oxide -> 2,3-Dihydro-2-S-glutathionyl-3-hydroxy bromobenzene in the chloroplast. 2,3-dihydro-2-S-glutathionyl-3-hydroxy bromobenzene glutathione-lyase (epoxide-forming), encoded by ATTul_0_2G46480. Imported from aragem model, gpr from Uniprot
- Glutathione + H+, proton + Bromobenzene-2,3-oxide -> 2,3-Dihydro-2-S-glutathionyl-3-hydroxy bromobenzene in the chloroplast. 2,3-dihydro-2-S-glutathionyl-3-hydroxy bromobenzene glutathione-lyase (epoxide-forming), encoded by ATTul_0_3G50010. Imported from aragem model, gpr from Uniprot
- Glutathione + H+, proton + Benzo[a]pyrene-4,5-oxide -> 4,5-Dihydro-4-hydroxy-5-S-glutathionyl-benzo[a]pyrene in the chloroplast. 4,5-dihydro-4-hydroxy-5-S-glutathionyl-benzo[a]pyrene glutathione-lyase (epoxide-forming), encoded by ATTul_0_2G46480. Imported from aragem model, gpr from Uniprot
- Glutathione + H+, proton + Benzo[a]pyrene-4,5-oxide -> 4,5-Dihydro-4-hydroxy-5-S-glutathionyl-benzo[a]pyrene in the chloroplast. 4,5-dihydro-4-hydroxy-5-S-glutathionyl-benzo[a]pyrene glutathione-lyase (epoxide-forming), encoded by ATTul_0_3G50010. Imported from aragem model, gpr from Uniprot
- Glutathione + H+, proton + 2,2-Dichloroacetaldehyde -> S-(2,2-Dichloro-1-hydroxy)ethyl glutathione in the chloroplast. S-(2,2-dichloro-1-hydroxy)ethyl-glutathione 2,2-dichloroacetaldehyde-lyase (glutathione-forming), encoded by ATTul_0_2G46480. Imported from aragem model, gpr from Uniprot
- Glutathione + H+, proton + 2,2-Dichloroacetaldehyde -> S-(2,2-Dichloro-1-hydroxy)ethyl glutathione in the chloroplast. S-(2,2-dichloro-1-hydroxy)ethyl-glutathione 2,2-dichloroacetaldehyde-lyase (glutathione-forming), encoded by ATTul_0_3G50010. Imported from aragem model, gpr from Uniprot
- Glutathione + H+, proton + 1,1-Dichloroethylene epoxide -> Hydrochloric acid + 2-(S-Glutathionyl)acetyl chloride in the chloroplast. 1,1-dichloroethylene-epoxide:glutathione S-(chloroepoxyethyl)transferase [2-(S-glutathionyl)acetyl-chloride-forming], encoded by ATTul_0_2G46480. Imported from aragem model, gpr from Uniprot
- Glutathione + H+, proton + 2-(S-Glutathionyl)acetyl chloride -> Hydrochloric acid + 2-(S-Glutathionyl)acetyl glutathione in the chloroplast. 2-(S-glutathionyl)acetyl-chloride:glutathione 2-(S-glutathionyl)acetyltransferase, encoded by ATTul_0_2G46480. Imported from aragem model, gpr from Uniprot
- Glutathione + H+, proton + 2-(S-Glutathionyl)acetyl chloride -> Hydrochloric acid + 2-(S-Glutathionyl)acetyl glutathione in the chloroplast. 2-(S-glutathionyl)acetyl-chloride:glutathione 2-(S-glutathionyl)acetyltransferase, encoded by ATTul_0_3G50010. Imported from aragem model, gpr from Uniprot
- Glutathione + H+, proton + 1,1-Dichloroethylene epoxide -> Hydrochloric acid + 2-(S-Glutathionyl)acetyl chloride in the chloroplast. 1,1-dichloroethylene-epoxide:glutathione S-(chloroepoxyethyl)transferase [2-(S-glutathionyl)acetyl-chloride-forming], encoded by ATTul_0_3G50010. Imported from aragem model, gpr from Uniprot
- Glutathione + H+, proton + Chloroacetyl chloride -> Hydrochloric acid + S-(2-Chloroacetyl)glutathione in the chloroplast. chloroacetyl-chloride:glutathione S-chloroacetyltransferase, encoded by ATTul_0_2G46480. Imported from aragem model, gpr from Uniprot
- Glutathione + H+, proton + Chloroacetyl chloride -> Hydrochloric acid + S-(2-Chloroacetyl)glutathione in the chloroplast. chloroacetyl-chloride:glutathione S-chloroacetyltransferase, encoded by ATTul_0_3G50010. Imported from aragem model, gpr from Uniprot
- Glutathione + H+, proton + Trichloroethene -> Hydrochloric acid + S-(1,2-Dichlorovinyl)glutathione in the chloroplast. trichloroethene:glutathione S-(1,2-dichlorovinyl)transferase, encoded by ATTul_0_2G46480. Imported from aragem model, gpr from Uniprot
- Glutathione + H+, proton + Trichloroethene -> Hydrochloric acid + S-(1,2-Dichlorovinyl)glutathione in the chloroplast. trichloroethene:glutathione S-(1,2-dichlorovinyl)transferase, encoded by ATTul_0_3G50010. Imported from aragem model, gpr from Uniprot
- Nicotinamide adenine dinucleotide phosphate - reduced + O2, oxygen + H+, proton + 1,2-Dibromoethane -> H2O, water + Nicotinamide adenine dinucleotide phosphate + Hydrobromic acid + 2-Bromoacetaldehyde in the chloroplast. 1,2-dibromoethane,NADPH:oxygen oxidoreductase (RH-hydroxylating or -epoxidizing), encoded by ATTul_0_2G26010. Imported from aragem model, gpr from Uniprot
- Glutathione + H+, proton + 2-Bromoacetaldehyde -> Hydrobromic acid + S-(Formylmethyl)glutathione in the chloroplast. 2-bromoacetaldehyde:glutathione S-(formylmethyl)transferase, encoded by ATTul_0_2G46480. Imported from aragem model, gpr from Uniprot
- Glutathione + H+, proton + 2-Bromoacetaldehyde -> Hydrobromic acid + S-(Formylmethyl)glutathione in the chloroplast. 2-bromoacetaldehyde:glutathione S-(formylmethyl)transferase, encoded by ATTul_0_3G50010. Imported from aragem model, gpr from Uniprot
- Nicotinamide adenine dinucleotide phosphate - reduced + O2, oxygen + H+, proton + 1,2-Dibromoethane -> H2O, water + Nicotinamide adenine dinucleotide phosphate + Hydrobromic acid + 2-Bromoacetaldehyde in the chloroplast. 1,2-dibromoethane,NADPH:oxygen oxidoreductase (RH-hydroxylating or -epoxidizing), encoded by ATTul_0_3G48140. Imported from aragem model, gpr from Uniprot
- Glutathione + H+, proton + 1,2-Dibromoethane -> 2 Hydrobromic acid + Glutathione episulfonium ion in the chloroplast. 1,2-dibromoethane:glutathione ethylenetransferase (episulfonium-forming), encoded by ATTul_0_2G46480. Imported from aragem model, gpr from Uniprot
- Glutathione + H+, proton + 1,2-Dibromoethane -> 2 Hydrobromic acid + Glutathione episulfonium ion in the chloroplast. 1,2-dibromoethane:glutathione ethylenetransferase (episulfonium-forming), encoded by ATTul_0_3G50010. Imported from aragem model, gpr from Uniprot
- Glutathione + H+, proton + Aflatoxin B1-exo-8,9-epoxide -> Aflatoxin B1exo-8,9-epoxide-GSH in the chloroplast. glutathione-S-transferase, encoded by ATTul_0_2G46480. Imported from aragem model, gpr from Uniprot
- Glutathione + H+, proton + Aflatoxin B1-exo-8,9-epoxide -> Aflatoxin B1exo-8,9-epoxide-GSH in the chloroplast. glutathione-S-transferase, encoded by ATTul_0_3G50010. Imported from aragem model, gpr from Uniprot